Alanine, aspartate and glutamate metabolism in Nitrosomonas europaea
Subsystem of iGC535_Toluene (abzuniga22/gem3), a genome-scale metabolic model of Nitrosomonas europaea. It holds 14 reactions and 18 genes.

- L-Alanine <-> D-Alanine in the cytosol. Alanine racemase (EC 5.1.1.1), encoded by ALW85_RS07420.
- L-Aspartate + ATP + L-Citrulline -> AMP + N(omega)-(L-Arginino)succinate + H+ + Diphosphate in the cytosol. Argininosuccinate synthase (EC 6.3.4.5), encoded by ALW85_RS07520.
- N(omega)-(L-Arginino)succinate <-> L-Arginine + Fumarate in the cytosol. Argininosuccinate lyase (EC 4.3.2.1), encoded by ALW85_RS09660.
- L-Aspartate + NAD+ -> 2 H+ + Iminoaspartate + NADH in the cytosol. L-aspartate oxidase (EC 1.4.1.21), encoded by ALW85_RS09850.
- L-Aspartate + NADP+ -> 2 H+ + Iminoaspartate + NADPH in the cytosol. L-aspartate oxidase (EC 1.4.1.21), encoded by ALW85_RS09850.
- L-Aspartate -> Fumarate + Ammonium in the cytosol. L-aspartase (EC 4.3.1.1), encoded by ALW85_RS11935.
- D-Glutamate <-> L-Glutamate in the cytosol. Glutamate racemase (EC 5.1.1.3), encoded by ALW85_RS02370.
- ATP + L-Glutamate + Ammonium -> ADP + L-Glutamine + H+ + Phosphate in the cytosol. Glutamine synthetase (EC 6.3.1.2), encoded by ALW85_RS02665.
- L-Aspartate + ATP + L-Glutamine + H2O -> AMP + L-Asparagine + L-Glutamate + H+ + Diphosphate in the cytosol. Asparagine synthase (glutamine-hydrolysing) (EC 6.3.5.4), encoded by (ALW85_RS09355) and (ALW85_RS05850).
- L-Glutamate + H2O + NADP+ <-> 2-Oxoglutarate + H+ + NADPH + Ammonium in the cytosol. Glutamate dehydrogenase (NADP) (EC 1.4.1.13, 1.4.1.3, 1.4.1.4), encoded by (ALW85_RS04490) or (ALW85_RS08435).
- 4-Aminobutanoate + 2-Oxoglutarate -> L-Glutamate + Succinic semialdehyde in the cytosol. 4-aminobutyrate transaminase (EC 2.6.1.19), encoded by ALW85_RS07530 or ALW85_RS07450.
- 2-Oxoglutarate + L-Glutamine + H+ + NADPH -> 2 L-Glutamate + NADP+ in the cytosol. Glutamate synthase (NADPH) (EC 1.4.1.13), encoded by ALW85_RS04490.
- Bicarbonate + 2 ATP + L-Glutamine + H2O -> 2 ADP + Carbamoyl phosphate + L-Glutamate + 2 H+ + Phosphate in the cytosol. Carbamoyl-phosphate synthase (glutamine-hydrolysing) (EC 6.3.5.5), encoded by (ALW85_RS08665) and (ALW85_RS08670).
- D-Fructose 6-phosphate + L-Glutamine -> D-Glucosamine 6-phosphate + L-Glutamate in the cytosol. Glutamine-fructose-6-phosphate transaminase (EC 2.6.1.16), encoded by (ALW85_RS01085) and (ALW85_RS08175) and (ALW85_RS08180).